Model Exported from COBRA Toolbox (hongzhonglu/yeast_GEM_multi_omics_analysis): Fructose and mannose metabolism
Organism: Saccharomyces cerevisiae S288C
5 reactions and 5 genes.

1. mannose-1-phosphate guanylyltransferase (r_0722)
   D-mannose 1-phosphate + GTP + H+ => diphosphate + GDP-alpha-D-mannose  (cytoplasm)
   Genes: PSA1 [YDL055C]

2. phosphomannomutase (r_0902)
   D-mannose 1-phosphate <=> D-mannose 6-phosphate  (cytoplasm)
   Genes: SEC53 [YFL045C]

3. mannose-6-phosphate isomerase (r_0723)
   D-mannose 6-phosphate <=> D-fructose 6-phosphate  (cytoplasm)
   Genes: PMI40 [YER003C]
   Note: alternative MetaNetX ID MNXR124423 (PR #220)

4. fructose-1-phosphate kinase (r_1797)
   ATP + D-fructose 1-phosphate => ADP + D-fructose 1,6-bisphosphate + H+  (cytoplasm)

5. D-glyceraldehyde kinase (r_4748)
   ATP + D-glyceraldehyde => ADP + glyceraldehyde 3-phosphate + H+  (cytoplasm)
   Genes: DAK1 [YML070W] or DAK2 [YFL053W]
   Note: New rxns from databases curation (PR #304)

Genes: PSA1, PMI40, SEC53, DAK1, DAK2